# Fatty acid metabolism - Streptococcus equinus
KEGG pathway seqi01212
Organism: Streptococcus equinus (Prokaryotes > Bacteria > Bacilli > Streptococcus)
Derived from the reference map by orthology, which does not show that the pathway is active here.
Only part of this genome's gene assignments is listed here.
Class: Pathway map

[Fatty acid biosynthesis, elongation (module M00083, complete in this genome)]
1) Acetyl-[acyl-carrier protein] + Malonyl-[acyl-carrier protein] => Acetoacetyl-[acp]. Acetyl-[acyl-carrier protein] + Malonyl-[acyl-carrier protein] <=> Acetoacetyl-[acp] + CO2 + Acyl-carrier protein (R04355, EC 2.3.1.179). Catalysed by 3-oxoacyl-[acyl-carrier-protein] synthase II: fabF (A6J79_04855).
2) Acetoacetyl-[acp] => (3R)-3-Hydroxybutanoyl-[acyl-carrier protein]. (3R)-3-Hydroxybutanoyl-[acyl-carrier protein] + NADP+ <=> Acetoacetyl-[acp] + NADPH + H+ (R04533, EC 1.1.1.100). Catalysed by 3-oxoacyl-[acyl-carrier protein] reductase: fabG (A6J79_04850).
3) (3R)-3-Hydroxybutanoyl-[acyl-carrier protein] => But-2-enoyl-[acyl-carrier protein]. (3R)-3-Hydroxybutanoyl-[acyl-carrier protein] <=> But-2-enoyl-[acyl-carrier protein] + H2O (R04428, EC 4.2.1.59). Catalysed by 3-hydroxyacyl-[acyl-carrier-protein] dehydratase: fabZ (A6J79_04865).
4) But-2-enoyl-[acyl-carrier protein] => Butyryl-[acp]. Butyryl-[acp] + NAD+ <=> But-2-enoyl-[acyl-carrier protein] + NADH + H+ (R04429, EC 1.3.1.9). Catalysed by enoyl-[acyl-carrier protein] reductase II: fabK (A6J79_04840).
5) Butyryl-[acp] + Malonyl-[acyl-carrier protein] => 3-Oxohexanoyl-[acp]. Butyryl-[acp] + Malonyl-[acyl-carrier protein] <=> 3-Oxohexanoyl-[acp] + CO2 + Acyl-carrier protein (R04952, EC 2.3.1.179). Catalysed by 3-oxoacyl-[acyl-carrier-protein] synthase II: fabF.
6) 3-Oxohexanoyl-[acp] => (3R)-3-Hydroxyhexanoyl-[acyl-carrier protein]. (3R)-3-Hydroxyhexanoyl-[acyl-carrier protein] + NADP+ <=> 3-Oxohexanoyl-[acp] + NADPH + H+ (R04953, EC 1.1.1.100). Catalysed by 3-oxoacyl-[acyl-carrier protein] reductase: fabG.
7) (3R)-3-Hydroxyhexanoyl-[acyl-carrier protein] => trans-Hex-2-enoyl-[acp]. (3R)-3-Hydroxyhexanoyl-[acyl-carrier protein] <=> trans-Hex-2-enoyl-[acp] + H2O (R04954, EC 4.2.1.59). Catalysed by 3-hydroxyacyl-[acyl-carrier-protein] dehydratase: fabZ.
8) trans-Hex-2-enoyl-[acp] => Hexanoyl-[acp]. Hexanoyl-[acp] + NAD+ <=> trans-Hex-2-enoyl-[acp] + NADH + H+ (R04955, EC 1.3.1.9). Catalysed by enoyl-[acyl-carrier protein] reductase II: fabK.
9) Hexanoyl-[acp] + Malonyl-[acyl-carrier protein] => 3-Oxooctanoyl-[acp]. Hexanoyl-[acp] + Malonyl-[acyl-carrier protein] <=> 3-Oxooctanoyl-[acp] + CO2 + Acyl-carrier protein (R04957, EC 2.3.1.179). Catalysed by 3-oxoacyl-[acyl-carrier-protein] synthase II: fabF.
10) 3-Oxooctanoyl-[acp] => (3R)-3-Hydroxyoctanoyl-[acyl-carrier protein]. (3R)-3-Hydroxyoctanoyl-[acyl-carrier protein] + NADP+ <=> 3-Oxooctanoyl-[acp] + NADPH + H+ (R04536, EC 1.1.1.100). Catalysed by 3-oxoacyl-[acyl-carrier protein] reductase: fabG.
11) (3R)-3-Hydroxyoctanoyl-[acyl-carrier protein] => trans-Oct-2-enoyl-[acp]. (3R)-3-Hydroxyoctanoyl-[acyl-carrier protein] <=> trans-Oct-2-enoyl-[acp] + H2O (R04537, EC 4.2.1.59). Catalysed by 3-hydroxyacyl-[acyl-carrier-protein] dehydratase: fabZ.
12) trans-Oct-2-enoyl-[acp] => Octanoyl-[acp]. Octanoyl-[acp] + NAD+ <=> trans-Oct-2-enoyl-[acp] + NADH + H+ (R04958, EC 1.3.1.9). Catalysed by enoyl-[acyl-carrier protein] reductase II: fabK.
13) Octanoyl-[acp] + Malonyl-[acyl-carrier protein] => 3-Oxodecanoyl-[acp]. Octanoyl-[acp] + Malonyl-[acyl-carrier protein] <=> 3-Oxodecanoyl-[acp] + CO2 + Acyl-carrier protein (R04960, EC 2.3.1.179). Catalysed by 3-oxoacyl-[acyl-carrier-protein] synthase II: fabF.
14) 3-Oxodecanoyl-[acp] => (3R)-3-Hydroxydecanoyl-[acyl-carrier protein]. (3R)-3-Hydroxydecanoyl-[acyl-carrier protein] + NADP+ <=> 3-Oxodecanoyl-[acp] + NADPH (R04534, EC 1.1.1.100). Catalysed by 3-oxoacyl-[acyl-carrier protein] reductase: fabG.
15) (3R)-3-Hydroxydecanoyl-[acyl-carrier protein] => trans-Dec-2-enoyl-[acp]. (3R)-3-Hydroxydecanoyl-[acyl-carrier protein] <=> trans-Dec-2-enoyl-[acp] + H2O (R04535, EC 4.2.1.59). Catalysed by 3-hydroxyacyl-[acyl-carrier-protein] dehydratase: fabZ.
16) trans-Dec-2-enoyl-[acp] => Decanoyl-[acp]. Decanoyl-[acp] + NAD+ <=> trans-Dec-2-enoyl-[acp] + NADH + H+ (R04961, EC 1.3.1.9). Catalysed by enoyl-[acyl-carrier protein] reductase II: fabK.
17) Decanoyl-[acp] + Malonyl-[acyl-carrier protein] => 3-Oxododecanoyl-[acp]. Decanoyl-[acp] + Malonyl-[acyl-carrier protein] <=> 3-Oxododecanoyl-[acp] + CO2 + Acyl-carrier protein (R04963, EC 2.3.1.179). Catalysed by 3-oxoacyl-[acyl-carrier-protein] synthase II: fabF.
18) 3-Oxododecanoyl-[acp] => (3R)-3-Hydroxydodecanoyl-[acyl-carrier protein]. (3R)-3-Hydroxydodecanoyl-[acyl-carrier protein] + NADP+ <=> 3-Oxododecanoyl-[acp] + NADPH + H+ (R04964, EC 1.1.1.100). Catalysed by 3-oxoacyl-[acyl-carrier protein] reductase: fabG.
19) (3R)-3-Hydroxydodecanoyl-[acyl-carrier protein] => trans-Dodec-2-enoyl-[acp]. (3R)-3-Hydroxydodecanoyl-[acyl-carrier protein] <=> trans-Dodec-2-enoyl-[acp] + H2O (R04965, EC 4.2.1.59). Catalysed by 3-hydroxyacyl-[acyl-carrier-protein] dehydratase: fabZ.
20) trans-Dodec-2-enoyl-[acp] => Dodecanoyl-[acyl-carrier protein]. Dodecanoyl-[acyl-carrier protein] + NAD+ <=> trans-Dodec-2-enoyl-[acp] + NADH + H+ (R04724, EC 1.3.1.9). Catalysed by enoyl-[acyl-carrier protein] reductase II: fabK.
21) Dodecanoyl-[acyl-carrier protein] + Malonyl-[acyl-carrier protein] => 3-Oxotetradecanoyl-[acp]. Dodecanoyl-[acyl-carrier protein] + Malonyl-[acyl-carrier protein] <=> 3-Oxotetradecanoyl-[acp] + CO2 + Acyl-carrier protein (R04726, EC 2.3.1.179). Catalysed by 3-oxoacyl-[acyl-carrier-protein] synthase II: fabF.
22) 3-Oxotetradecanoyl-[acp] => (3R)-3-Hydroxytetradecanoyl-[acyl-carrier protein]. (3R)-3-Hydroxytetradecanoyl-[acyl-carrier protein] + NADP+ <=> 3-Oxotetradecanoyl-[acp] + NADPH + H+ (R04566, EC 1.1.1.100). Catalysed by 3-oxoacyl-[acyl-carrier protein] reductase: fabG.
23) (3R)-3-Hydroxytetradecanoyl-[acyl-carrier protein] => trans-Tetradec-2-enoyl-[acp]. (3R)-3-Hydroxytetradecanoyl-[acyl-carrier protein] <=> trans-Tetradec-2-enoyl-[acp] + H2O (R04568, EC 4.2.1.59). Catalysed by 3-hydroxyacyl-[acyl-carrier-protein] dehydratase: fabZ.
24) trans-Tetradec-2-enoyl-[acp] => Tetradecanoyl-[acp]. Tetradecanoyl-[acp] + NAD+ <=> trans-Tetradec-2-enoyl-[acp] + NADH + H+ (R04966, EC 1.3.1.9). Catalysed by enoyl-[acyl-carrier protein] reductase II: fabK.
25) Tetradecanoyl-[acp] + Malonyl-[acyl-carrier protein] => 3-Oxohexadecanoyl-[acp]. Tetradecanoyl-[acp] + Malonyl-[acyl-carrier protein] <=> 3-Oxohexadecanoyl-[acp] + CO2 + Acyl-carrier protein (R04968, EC 2.3.1.179). Catalysed by 3-oxoacyl-[acyl-carrier-protein] synthase II: fabF.
26) 3-Oxohexadecanoyl-[acp] => (3R)-3-Hydroxypalmitoyl-[acyl-carrier protein]. (3R)-3-Hydroxypalmitoyl-[acyl-carrier protein] + NADP+ <=> 3-Oxohexadecanoyl-[acp] + NADPH + H+ (R04543, EC 1.1.1.100). Catalysed by 3-oxoacyl-[acyl-carrier protein] reductase: fabG.
27) (3R)-3-Hydroxypalmitoyl-[acyl-carrier protein] => trans-Hexadec-2-enoyl-[acp]. (3R)-3-Hydroxypalmitoyl-[acyl-carrier protein] <=> trans-Hexadec-2-enoyl-[acp] + H2O (R04544, EC 4.2.1.59). Catalysed by 3-hydroxyacyl-[acyl-carrier-protein] dehydratase: fabZ.
28) trans-Hexadec-2-enoyl-[acp] => Hexadecanoyl-[acp]. Hexadecanoyl-[acp] + NAD+ <=> trans-Hexadec-2-enoyl-[acp] + NADH + H+ (R04969, EC 1.3.1.9). Catalysed by enoyl-[acyl-carrier protein] reductase II: fabK.

[Fatty acid biosynthesis, initiation (module M00082, partly present)]
1) Acetyl-CoA => Malonyl-CoA. ATP + Acetyl-CoA + HCO3- <=> ADP + Orthophosphate + Malonyl-CoA (R00742, EC 6.4.1.2). Catalysed by acetyl-CoA carboxylase, biotin carboxylase subunit: A6J79_04870; acetyl-CoA carboxylase carboxyl transferase subunit alpha: A6J79_04880; acetyl-CoA carboxylase carboxyl transferase subunit beta: A6J79_04875.
2) Malonyl-CoA => Malonyl-[acyl-carrier protein]. Malonyl-CoA + Acyl-carrier protein <=> CoA + Malonyl-[acyl-carrier protein] (R01626, EC 2.3.1.39). Catalysed by [acyl-carrier-protein] S-malonyltransferase: fabD (A6J79_04845).
3) From the substrate of step 1: Acetyl-CoA => Acetyl-[acyl-carrier protein]. Reaction R01624.
4) Acetyl-[acyl-carrier protein] + Malonyl-[acyl-carrier protein] => Acetoacetyl-[acp]. Reaction R04355 (fabF), as in step 1 of module M00083.
Alternative to steps 3-4: Acetyl-CoA + Malonyl-[acyl-carrier protein] => Acetoacetyl-[acp]. Acetyl-CoA + Malonyl-[acyl-carrier protein] <=> Acetoacetyl-[acp] + CoA + CO2 (R10707, EC 2.3.1.180). Catalysed by 3-oxoacyl-[acyl-carrier-protein] synthase III: A6J79_04830.

[Further reactions]
Hexadecanoyl-[acp] => 3-Oxostearoyl-[acp]. Hexadecanoyl-[acp] + Malonyl-[acyl-carrier protein] <=> 3-Oxostearoyl-[acp] + Acyl-carrier protein + CO2 (R07762, EC 2.3.1.179). Catalysed by 3-oxoacyl-[acyl-carrier-protein] synthase II: fabF.
3-Oxostearoyl-[acp] => (3R)-3-Hydroxyoctadecanoyl-[acyl-carrier protein]. 3-Oxostearoyl-[acp] + NADPH + H+ <=> (3R)-3-Hydroxyoctadecanoyl-[acyl-carrier protein] + NADP+ (R07763, EC 1.1.1.100). Catalysed by 3-oxoacyl-[acyl-carrier protein] reductase: fabG.
(3R)-3-Hydroxyoctadecanoyl-[acyl-carrier protein] => (2E)-Octadecenoyl-[acp]. (3R)-3-Hydroxyoctadecanoyl-[acyl-carrier protein] <=> (2E)-Octadecenoyl-[acp] + H2O (R07764, EC 2.3.1.-, 4.2.1.-). Catalysed by 3-hydroxyacyl-[acyl-carrier-protein] dehydratase: fabZ.
(2E)-Octadecenoyl-[acp] => Octadecanoyl-[acyl-carrier protein]. (2E)-Octadecenoyl-[acp] + NADH + H+ <=> Octadecanoyl-[acyl-carrier protein] + NAD+ (R07765, EC 1.3.1.9). Catalysed by enoyl-[acyl-carrier protein] reductase II: fabK.

[Modules complete in this genome]
Fatty acid biosynthesis, elongation (M00083)
